One subsystem of 43142 (SBRG/Pseudomonas_putida_GEMs), a genome-scale metabolic model of an organism or community that the file does not name: 3 reactions and 3 genes.
The model file names no subsystems; reactions are grouped by the subsystem or pathway that their identifiers have in BiGG, VMH, KEGG or MetaCyc, so a group may be only a fragment of its pathway.

reaction | equation | compartment | EC | gene rule | PMID
Benzyl alcohol dehydrogenase | Benzyl alcohol + NAD+ -> Benzaldehyde + H+ + NADH | cytosol | 1.1.1.90 | pWW0_128 | -
Benzaldehyde dehydrogenase | Benzaldehyde + H2O + NAD+ -> Benzoate + 2 H+ + NADH | cytosol | 1.2.1.28, 1.2.1.29 | pWW0_131 | -
vanillinNAD oxidoreductase 4hbald | 4-Hydroxybenzaldehyde + H2O + NAD+ -> 4-Hydroxybenzoate + 2 H+ + NADH | cytosol | 1.2.1.67 | PP_3357 | -

Subsystem: Aromatic Compound degradation